NAD metabolism in Helicobacter pylori HP250AFiii
Subsystem of AGORA2 Helicobacter pylori HP250AFiii, a genome-scale metabolic model of Helicobacter pylori HP250AFiii, version 2.01. It holds 16 reactions and 12 genes.
Reactions are grouped by the subsystem they have in other AGORA2 strains.

reaction | equation | compartment | EC | gene rule | PMID
L-aspartate oxidase | L-aspartate + Fumarate -> proton + Iminoaspartate + Succinate | cytoplasm | 1.4.3.16 | - | -
quinolinate synthase | Dihydroxyacetone phosphate + Iminoaspartate -> 2 Water + hydrogenphosphate + quinolinate(2-) | cytoplasm | 4.1.99.- | 1159067.3.515.peg | -
Nicotinate-Nucleotide Diphosphorylase (Carboxylating) | 2 proton + 5-Phospho-alpha-D-ribose 1-diphosphate + quinolinate(2-) -> Carbon dioxide + Nicotinate D-ribonucleotide + Diphosphate | cytoplasm | 2.4.2.19 | 1159067.3.516.peg | -
Nicotinate-Nucleotide Adenylyltransferase | ATP + proton + Nicotinate D-ribonucleotide -> Deamino-NAD+ + Diphosphate | cytoplasm | 2.7.7.1, 2.7.7.18 | 1159067.3.154_4.peg | -
NAD synthase (nh3) | ATP + Deamino-NAD+ + Ammonium -> AMP + proton + Nicotinamide adenine dinucleotide + Diphosphate | cytoplasm | 6.3.1.5, 6.3.5.1 | 1159067.3.695.peg | -
Deamino-NAD+ Nucleotidohydrolase | Deamino-NAD+ + Water <-> AMP + 2 proton + Nicotinate D-ribonucleotide | cytoplasm | 3.6.1.9 | WP_025448408.1 | -
Nicotinate-nucleotide dimethylbenzimidazole phosphoribosyltransferase | 5,6-Dimethylbenzimidazole + Nicotinate D-ribonucleotide -> N1-(5-Phospho-alpha-D-ribosyl)-5,6-dimethylbenzimidazole + proton + Nicotinate | cytoplasm | 2.4.2.21 | - | -
NAPRTase | proton + Nicotinate + 5-Phospho-alpha-D-ribose 1-diphosphate -> Nicotinate D-ribonucleotide + Diphosphate | cytoplasm | 2.4.2.11 | - | -
Nicotinate D-Ribonucleotide Phosphohydrolase | Water + Nicotinate D-ribonucleotide -> Nicotinate D-ribonucleoside + hydrogenphosphate | cytoplasm | 3.1.3.-, 3.1.3.5 | WP_001950188.1 | -
nucleotide phosphatase | proton + Nicotinate + alpha-D-Ribose 1-phosphate <-> Nicotinate D-ribonucleoside + hydrogenphosphate | cytoplasm | 2.4.2.1 | HMPREF1439_RS07120 or WP_001949649.1 | -
NAD diphosphatase | Water + Nicotinamide adenine dinucleotide -> AMP + 2 proton + NMN | cytoplasm | 3.6.1.22, 3.6.1.9 | WP_025448408.1 | -
nicotinamide-nucleotide adenylyltransferase | ATP + proton + NMN -> Nicotinamide adenine dinucleotide + Diphosphate | cytoplasm | 2.7.7.1, 2.7.7.18 | HMPREF1439_RS03705 | -
NMN phosphatase | ADP + proton + NMN -> ATP + N-Ribosylnicotinamide | cytoplasm | 3.1.3.2 | WP_049913471.1 or HMPREF1439_RS09325 | -
Purine-Nucleoside Phosphorylase | hydrogenphosphate + N-Ribosylnicotinamide <-> proton + Nicotinamide + alpha-D-Ribose 1-phosphate | cytoplasm | 2.4.2.-, 2.4.2.1 | HMPREF1439_RS07120 or WP_001949649.1 | -
NAD Kinase | ATP + Nicotinamide adenine dinucleotide -> ADP + proton + Nicotinamide adenine dinucleotide phosphate | cytoplasm | 2.7.1.23 | HMPREF1439_RS08390 | -
NAD kinase (dTTP) | dTTP + Nicotinamide adenine dinucleotide -> dTDP + proton + Nicotinamide adenine dinucleotide phosphate | cytoplasm | 2.7.1.23 | HMPREF1439_RS08390 | -

Genes: WP_025448408.1, HMPREF1439_RS08390, 1159067.3.695.peg, HMPREF1439_RS03705, WP_049913471.1, HMPREF1439_RS09325, 1159067.3.154_4.peg, 1159067.3.516.peg, HMPREF1439_RS07120, WP_001949649.1, WP_001950188.1, 1159067.3.515.peg